Exchange/demand reaction in Salmonella enterica subsp enterica serovar Heidelberg str SL476
Subsystem of AGORA2 Salmonella enterica subsp enterica serovar Heidelberg str SL476, a genome-scale metabolic model of Salmonella enterica subsp enterica serovar Heidelberg str SL476, version 2.01. It holds 229 reactions and 113 genes.

1. Demand for ATP, Cytosolic (DM_atp_c_)
   ATP + Water → ADP + proton + hydrogenphosphate  (cytosol)

2. DNA replication (dreplication)
   → DNA replication  (cytosol)
   Genes: (WP_001281271.1 or SEHA_RS12515) and SEHA_RS06845 and unknown genes and (WP_000918865.1 or SEHA_RS13150 or WP_001141531.1 or SEHA_RS16910) and unknown genes and SEHA_RS01790 and SEHA_RS20220 and (SEHA_RS22220 or SEHA_RS00195) and SEHA_RS03360 and unknown gene and SEHA_RS04170 and SEHA_RS16765 and SEHA_RS20740 and (WP_000072047.1 or SEHA_RS20210) and SEHA_RS16730 and (SEHA_RS20225 or WP_000059093.1) and unknown genes and SEHA_RS09705 and SEHA_RS13365 and SEHA_RS21450

3. Protein biosynthesis (pbiosynthesis)
   → Protein biosynthesis  (cytosol)
   Genes: SEHA_RS18180 and SEHA_RS18210 and SEHA_RS03620 and SEHA_RS07560 and unknown gene and (SEHA_RS18120 or SEHA_RS03285) and SEHA_RS23250 and SEHA_RS23560 and SEHA_RS18160 and SEHA_RS18185 and SEHA_RS07565 and SEHA_RS17430 and SEHA_RS16905 and SEHA_RS18205 and (SEHA_RS21455 or SEHA_RS03280) and SEHA_RS18155 and SEHA_RS18195 and SEHA_RS19295 and SEHA_RS20230 and SEHA_RS18230 and SEHA_RS17535 and SEHA_RS18200 and SEHA_RS18095 and SEHA_RS18170 and SEHA_RS17745 and SEHA_RS18190 and SEHA_RS21690 and SEHA_RS18105 and SEHA_RS18110 and SEHA_RS05585 and SEHA_RS21685 and SEHA_RS23235 and unknown gene and SEHA_RS07545 and SEHA_RS23245 and SEHA_RS00775 and SEHA_RS13300 and SEHA_RS11925 and SEHA_RS21695 and SEHA_RS18135 and SEHA_RS14860 and SEHA_RS18265 and unknown gene and SEHA_RS00790 and SEHA_RS18165 and SEHA_RS10645 and SEHA_RS19660 and SEHA_RS05770 and SEHA_RS14305 and (SEHA_RS18060 or WP_001285165.1) and SEHA_RS14320 and SEHA_RS18215 and SEHA_RS17540 and SEHA_RS18140 and SEHA_RS10685 and SEHA_RS18225 and SEHA_RS01815 and SEHA_RS18115 and SEHA_RS16040 and SEHA_RS08345 and SEHA_RS18220 and SEHA_RS07555 and SEHA_RS13825 and SEHA_RS17740 and SEHA_RS18260 and SEHA_RS19655 and SEHA_RS18150 and SEHA_RS06795 and SEHA_RS04180 and (SEHA_RS18425 or SEHA_RS23720) and SEHA_RS18145 and SEHA_RS18175 and SEHA_RS19290 and unknown gene and SEHA_RS18130 and SEHA_RS01715 and SEHA_RS07570

4. RNA transcription (rtranscription)
   → RNA transcription  (cytosol)
   Genes: SEHA_RS21700 and SEHA_RS16880 and unknown gene and SEHA_RS14310 and SEHA_RS21705 and unknown gene and (WP_001120159.1 or SEHA_RS16915) and SEHA_RS14120 and unknown gene and (SEHA_RS17450 or WP_001031038.1) and SEHA_RS13050 and SEHA_RS18100 and (WP_000239725.1 or SEHA_RS20235)

Boundary reactions, cytosol, leaves the system: 4-Hydroxy-benzyl alcohol; 5-deoxyribose; 5-Methylthio-D-ribose; S-Adenosyl-4-methylthio-2-oxobutanoate; Hydroquinone; Sodium; Biotin; 5-Deoxyadenosine; [ThiS protein].

Boundary reactions, cytosol, both ways: 4,5-dihydroxy-2,3-pentanedione; Produced biomass; Peptidoglycan polymer (n-1 subunits); 5,6-Dimethylbenzimidazole; Sulfur; Thiocarboxy-[ThiS protein].

Boundary reactions, extracellular space, both ways: (S)-propane-1,2-diol; 1,5-Diaminopentane; 2-Dehydro-3-deoxy-D-gluconate; 2-Demethylmenaquinone 8; (3,4-dihydroxyphenyl)acetate; L-dopa; 3-Hydroxyphenylacetate; 4-Aminobutanoate; (4-hydroxyphenyl)acetaldehyde; 5-Aminosalicylic Acid (Mesalamine); 5-Fluorouracil; 5-Methylthioadenosine; 7-Aminoclonazepam; chenodeoxycholate; Acetate; N-Acetyl-5-Aminosalicylic Acid; Acetaldehyde; N-acetyl-D-glucosamine; N-Acetylisoniazid; N-acetylneuraminate; Adenosine; Adenosylcobalamin; 2-Oxoglutarate; D-alanine; L-alanine; L-alanyl-L-aspartate; L-alanyl-L-glutamine; L-alanyl-L-glutamate; L-alanylglycine; L-alanyl-L-histidine; L-alanyl-L-leucine; L-alanyl-L-threonine; Allantoin; 7-Amino Nitrozepam; L-arabinose; Arabinotriose; Arbutin; L-arginine; L-aspartate; (R)-3-hydroxybutyrate; benzoate; Benzamide; calcium(2+); Cob(I)alamin; Cob(II)alamin; Cadmium; L-cysteinylglycine; Chloramphenicol; Cholate; Citrate; Chloride; Carbon dioxide; Co2+; L-Carnitine; cytosine; crotonobetaine; Cu2+; L-cysteine; Cytidine; Clonazepam; 2-deoxyadenosine; deoxycholic acid; Deoxycytidine; Gemcitabine; 2,2-Difluorodeoxyuridine; glycochenodeoxycholate; Deoxyguanosine; 5,6-Dihydro-5-fluorouracil; Deoxyinosine; Dimethyl sulfide; Dimethyl sulfoxide; Dopamine; 2-deoxy-D-ribose; Deoxyuridine; Ethanolamine; Ethanol; 5-Fluorocytosine; Fe2+; Fe3+; Ferrichrome; Formate; D-Fructose; L-Fucose 1-phosphate; L-fucose; Fumarate; D-Glucose 6-phosphate; D-Galactose; D-Galactarate; D-Galactonate; galactitol; D-Galacturonate; D-Glucosamine; gamma-butyrobetaine; glycolaldehyde; glycocholate; D-glucose; D-gluconate; D-glucarate(2-); D-glucuronate; L-glutamine; L-glutamate; Glycine; Glycyl-L-asparagine; Glycyl-L-aspartate; glycine betaine; Glycerol; Glycerol 3-phosphate; Gly-Cys; Glycyl-L-glutamine; Glycyl-L-glutamate; Glycylleucine; Glycyl-L-methionine; Glycylphenylalanine; Glycylproline; Glycyl-L-tyrosine; Guanosine; proton; Water; Hydrogen sulfide; Hexadecanoate (n-C16:0); Hg2+; L-histidine; Hypoxanthine; L-Idonate; L-isoleucine; Inosine; Isoniazid; potassium; D-lactate; L-lactate; L-leucine; L-lysine; L-malate; Maltose; Maltohexaose; maltotriose; D-Mannose; D-Mannose 6-phosphate; mannotriose (beta-1,4); Melibiose; methanol; D-Methionine; L-methionine; L-methionyl-L-alanine; L-methionine-R-sulfoxide; L-Methionine Sulfoxide; magnesium; Mn2+; D-Mannitol; Menaquinone 8.

Boundary reactions, extracellular space, both ways: Sodium; Nitrosochloramphenicol; Ammonium; nickel; NMN; Nitrite; Nitrate; Nitrazepam, Benzalin, Neozepam; O2; Oxaloacetate; octadecanoate (n-C18:0); Ornithine; oxalate(2-); Lead; p-Cresol; L-phenylalanine; Protoheme; hydrogenphosphate; Pimelate; (R)-Pantothenate; Propionate; Diphosphate; Phenylpropanoate; L-proline; Putrescine; Pyruvate; D-ribose; L-Rhamnose; Salicin; D-glucitol; selenate; selenite; D-serine; L-serine; Siroheme; sulfate; Spermidine; Succinate; Sucrose; Taurine; taurocholate; taurochenodeoxycholate; Taurodeoxycholic acid; Thiamin; L-threonine; Thymidine; trimethylamine; Trimethylamine N-oxide; Trehalose; L-tryptophan; thiosulfate(2-); tetradecanoate (n-C14:0); L-tyrosine; uracil; Uridine; L-valine; Xanthine; xanthosine; aldehydo-D-xylose; Zinc.

Genes: WP_001281271.1, SEHA_RS12515, SEHA_RS06845, WP_000918865.1, SEHA_RS13150, WP_001141531.1, SEHA_RS16910, SEHA_RS01790, SEHA_RS20220, SEHA_RS22220, SEHA_RS00195, SEHA_RS03360, SEHA_RS04170, SEHA_RS16765, SEHA_RS20740, WP_000072047.1, SEHA_RS20210, SEHA_RS16730, SEHA_RS20225, WP_000059093.1, SEHA_RS09705, SEHA_RS13365, SEHA_RS21450, SEHA_RS18180, SEHA_RS18210, SEHA_RS03620, SEHA_RS07560, SEHA_RS18120, SEHA_RS03285, SEHA_RS23250, SEHA_RS23560, SEHA_RS18160, SEHA_RS18185, SEHA_RS07565, SEHA_RS17430, SEHA_RS16905, SEHA_RS18205, SEHA_RS21455, SEHA_RS03280, SEHA_RS18155, SEHA_RS18195, SEHA_RS19295, SEHA_RS20230, SEHA_RS18230, SEHA_RS17535, SEHA_RS18200, SEHA_RS18095, SEHA_RS18170, SEHA_RS17745, SEHA_RS18190, SEHA_RS21690, SEHA_RS18105, SEHA_RS18110, SEHA_RS05585, SEHA_RS21685, SEHA_RS23235, SEHA_RS07545, SEHA_RS23245, SEHA_RS00775, SEHA_RS13300, SEHA_RS11925, SEHA_RS21695, SEHA_RS18135, SEHA_RS14860, SEHA_RS18265, SEHA_RS00790, SEHA_RS18165, SEHA_RS10645, SEHA_RS19660, SEHA_RS05770, SEHA_RS14305, SEHA_RS18060, WP_001285165.1, SEHA_RS14320, SEHA_RS18215, SEHA_RS17540, SEHA_RS18140, SEHA_RS10685, SEHA_RS18225, SEHA_RS01815, SEHA_RS18115, SEHA_RS16040, SEHA_RS08345, SEHA_RS18220, SEHA_RS07555, SEHA_RS13825, SEHA_RS17740, SEHA_RS18260, SEHA_RS19655, SEHA_RS18150, SEHA_RS06795, SEHA_RS04180, SEHA_RS18425, SEHA_RS23720, SEHA_RS18145, SEHA_RS18175, SEHA_RS19290, SEHA_RS18130, SEHA_RS01715, SEHA_RS07570, SEHA_RS21700, SEHA_RS16880, SEHA_RS14310, SEHA_RS21705, WP_001120159.1, SEHA_RS16915, SEHA_RS14120, SEHA_RS17450, WP_001031038.1, SEHA_RS13050, SEHA_RS18100, WP_000239725.1, SEHA_RS20235